One subsystem of blankName (saracardoso/Metabolic_Models), a genome-scale metabolic model of Homo sapiens: 6 reactions and 7 genes.

1. Lecithin Retinol Acyltransferase
   PC-LD pool + retinol => 2-lysolecithin pool + retinyl-ester  (cytosol)
   Genes: LRAT
   Evidence: PMID 14596594, 1503811, 15474300

2. Lecithin Retinol Acyltransferase (11-Cis), EC 1.14.14.1
   11-cis-retinol + PC-LD pool => 2-lysolecithin pool + retinyl-ester  (cytosol)
   Evidence: PMID 1503811 Closed in the default model.

3. Lecithin Retinol Acyltransferase (9-Cis), EC 5.4.99.7
   9-cis-retinol + PC-LD pool => 2-lysolecithin pool + Fatty Acid 9-Cis-Retinol  (cytosol)
   Evidence: PMID 1503811 Closed in the default model.

4. Retinol Dehydrogenase (9-Cis, NADPH), EC 1.1.1.105
   9-cis-retinol + NADP+ => 9-cis-retinal + H+ + NADPH  (cytosol)
   Genes: RDH11 or RDH8 or RDH12 or RDH13 or SDR16C5 or RDH14
   Evidence: PMID 12226107, 12372410, 12435598, 1503811, 15258582, 15322982 Closed in the default model.

5. RE1906C, EC 2.5.1.18
   9-cis-retinal + H+ + NADPH + O2 => 4-OH-retinal + H2O + NADP+  (cytosol)
   Evidence: PMID 9647871 Closed in the default model.

6. RE1905C, EC 2.5.1.18
   11-cis-retinal + H+ + NADPH + O2 => 4-OH-9-cis-retinal + H2O + NADP+  (cytosol)
   Evidence: PMID 9647871 Closed in the default model.

Genes: LRAT, RDH11, RDH8, RDH12, RDH13, SDR16C5, RDH14

Subsystem: Vitamin A metabolism